Lactobacillus rennini DSM 20253 (Tjmoutinho/Lactobacillus): Fatty acid elongation
Organism: Loigolactobacillus rennini DSM 20253
7 reactions and 1 gene.
The model file names no subsystems; reactions are grouped by the subsystem or pathway that their identifiers have in BiGG, VMH, KEGG or MetaCyc, so a group may be only a fragment of its pathway.

- NAD + (S)-3-Hydroxyhexadecanoyl-CoA <=> NADH + H+ + 3-Oxopalmitoyl-CoA in the cytosol. (S)-3-Hydroxyhexadecanoyl-CoA:NAD+ oxidoreductase (EC 1.1.1.211, 1.1.1.35), encoded by 1423796_._3_._peg_._440 or 1423796_._3_._peg_._440.
- NAD + (S)-3-Hydroxytetradecanoyl-CoA <=> NADH + H+ + 3-Oxotetradecanoyl-CoA in the cytosol. (S)-3-Hydroxytetradecanoyl-CoA:NAD+ oxidoreductase (EC 1.1.1.211, 1.1.1.35), encoded by 1423796_._3_._peg_._440 or 1423796_._3_._peg_._440.
- NAD + (S)-Hydroxydecanoyl-CoA <=> NADH + H+ + 3-Oxodecanoyl-CoA in the cytosol. (S)-Hydroxydecanoyl-CoA:NAD+ oxidoreductase (EC 1.1.1.211, 1.1.1.35), encoded by 1423796_._3_._peg_._440 or 1423796_._3_._peg_._440.
- NAD + (S)-3-Hydroxyacyl-CoA <=> NADH + H+ + 3-Oxoacyl-CoA in the cytosol. (3S)-3-Hydroxyacyl-CoA:NAD+ oxidoreductase (EC 1.1.1.-, 1.1.1.211, 1.1.1.35), encoded by 1423796_._3_._peg_._440.
- NAD + (S)-Hydroxyhexanoyl-CoA <=> NADH + H+ + 3-Oxohexanoyl-CoA in the cytosol. (S)-Hydroxyhexanoyl-CoA:NAD+ oxidoreductase (EC 1.1.1.211, 1.1.1.35), encoded by 1423796_._3_._peg_._440 or 1423796_._3_._peg_._440.
- NAD + (S)-3-Hydroxydodecanoyl-CoA <=> NADH + H+ + 3-Oxododecanoyl-CoA in the cytosol. (S)-3-Hydroxydodecanoyl-CoA:NAD+ oxidoreductase (EC 1.1.1.211, 1.1.1.35), encoded by 1423796_._3_._peg_._440 or 1423796_._3_._peg_._440.
- NAD + (S)-Hydroxyoctanoyl-CoA <=> NADH + H+ + 3-Oxooctanoyl-CoA in the cytosol. (S)-Hydroxyoctanoyl-CoA:NAD+ oxidoreductase (EC 1.1.1.211, 1.1.1.35), encoded by 1423796_._3_._peg_._440 or 1423796_._3_._peg_._440.